Methane metabolism in Bacillus cereus ATCC 4342
Subsystem of AGORA2 Bacillus cereus ATCC 4342, a genome-scale metabolic model of Bacillus cereus ATCC 4342, version 2.01. It holds 4 reactions and 4 genes.

1. alpha,beta-Dihydroxyethyl-TPP:formaldehyde glycolaldehydetransferase (FALDGAT)
   alpha,beta-Dihydroxyethyl-ThDP + formaldehyde <-> glycerone + H+ + Thiamine diphosphate  (cytosol)
   Genes: WP_000366445.1

2. D-Xylulose-5-phosphate:formaldehyde glycolaldehydetransferase (X5PGAT)
   formaldehyde + D-xylulose 5-phosphate(2-) <-> glycerone + Glyceraldehyde 3-phosphate  (cytosol)
   Genes: WP_000366445.1

3. 5,10-Methylenetetrahydromethanopterin: NADP+ Oxidoreductase (MTHMOR)
   5,10-Methylenetetrahydromethanopterin + NADP+ <-> 5,10-Methenyl-5,6,7,8-tetrahydromethanopterin + NADPH  (cytosol)
   Genes: WP_000259554.1

4. S-(hydroxymethyl)glutathione:NADP+ oxidoreductase (SHMGTyOX), EC 1.1.1.284
   S-(hydroxymethyl)glutathione(1-) + NADP+ <-> S-formylglutathionate(1-) + H+ + NADPH  (cytosol)
   Genes: WP_000649067.1 or BF35_RS25650
   MetaNetX MNXR8605